# Biosynthesis of secondary metabolites - Chlorobaculum limnaeum (part 1 of 3)
KEGG pathway clz01110
Organism: Chlorobaculum limnaeum (Prokaryotes > Bacteria > Chlorobiota > Chlorobaculum)
Projected from a reference pathway through KEGG orthologs, so not all of it need apply to this organism.
Class: Pathway map

## Valine/isoleucine biosynthesis, pyruvate => valine / 2-oxobutanoate => isoleucine (module M00019, complete in this genome)
(1) Pyruvate <=> (S)-2-Acetolactate. (S)-2-Acetolactate + CO2 <=> 2 Pyruvate (R00226, EC 2.2.1.6). Catalysed by acetolactate synthase I/II/III large subunit: BIU88_07910; acetolactate synthase I/III small subunit: BIU88_07915.
(2) (S)-2-Acetolactate <=> 3-Hydroxy-3-methyl-2-oxobutanoic acid (R05071, EC 1.1.1.86). Catalysed by ketol-acid reductoisomerase: BIU88_07920.
(3) 3-Hydroxy-3-methyl-2-oxobutanoic acid <=> (R)-2,3-Dihydroxy-3-methylbutanoate. (R)-2,3-Dihydroxy-3-methylbutanoate + NADP+ <=> 3-Hydroxy-3-methyl-2-oxobutanoic acid + NADPH + H+ (R04440, EC 1.1.1.86). Catalysed by ketol-acid reductoisomerase: BIU88_07920.
- Alternative to steps 2-3: (S)-2-Acetolactate => (R)-2,3-Dihydroxy-3-methylbutanoate. (R)-2,3-Dihydroxy-3-methylbutanoate + NADP+ <=> (S)-2-Acetolactate + NADPH + H+ (R04439, EC 1.1.1.86). Catalysed by ketol-acid reductoisomerase: BIU88_07920.
(4) (R)-2,3-Dihydroxy-3-methylbutanoate <=> 3-Methyl-2-oxobutanoic acid. (R)-2,3-Dihydroxy-3-methylbutanoate <=> 3-Methyl-2-oxobutanoic acid + H2O (R04441, EC 4.2.1.9). Catalysed by dihydroxy-acid dehydratase: BIU88_07905.
(5) 3-Methyl-2-oxobutanoic acid <=> L-Valine. L-Valine + 2-Oxoglutarate <=> 3-Methyl-2-oxobutanoic acid + L-Glutamate (R01214, EC 2.6.1.42). Catalysed by branched-chain amino acid aminotransferase: BIU88_02670.
(6) New starting compound: 2-Oxobutanoate <=> (S)-2-Aceto-2-hydroxybutanoate. Pyruvate + 2-Oxobutanoate <=> (S)-2-Aceto-2-hydroxybutanoate + CO2 (R08648, EC 2.2.1.6). Catalysed by acetolactate synthase I/II/III large subunit: BIU88_07910; acetolactate synthase I/III small subunit: BIU88_07915.
(7) (S)-2-Aceto-2-hydroxybutanoate <=> (R)-3-Hydroxy-3-methyl-2-oxopentanoate (R05069, EC 1.1.1.86). Catalysed by ketol-acid reductoisomerase: BIU88_07920.
(8) (R)-3-Hydroxy-3-methyl-2-oxopentanoate <=> (R)-2,3-Dihydroxy-3-methylpentanoate. (R)-2,3-Dihydroxy-3-methylpentanoate + NADP+ <=> (R)-3-Hydroxy-3-methyl-2-oxopentanoate + NADPH + H+ (R05068, EC 1.1.1.86). Catalysed by ketol-acid reductoisomerase: BIU88_07920.
(9) (R)-2,3-Dihydroxy-3-methylpentanoate <=> (S)-3-Methyl-2-oxopentanoic acid. (R)-2,3-Dihydroxy-3-methylpentanoate <=> (S)-3-Methyl-2-oxopentanoic acid + H2O (R05070, EC 4.2.1.9). Catalysed by dihydroxy-acid dehydratase: BIU88_07905.
(10) (S)-3-Methyl-2-oxopentanoic acid <=> L-Isoleucine. L-Isoleucine + 2-Oxoglutarate <=> (S)-3-Methyl-2-oxopentanoic acid + L-Glutamate (R02199, EC 2.6.1.42). Catalysed by branched-chain amino acid aminotransferase: BIU88_02670.

## Menaquinone biosynthesis, chorismate (+ polyprenyl-PP) => menaquinol (module M00116, complete in this genome)
(1) Chorismate <=> Isochorismate (R01717, EC 5.4.4.2). Catalysed by menaquinone-specific isochorismate synthase: BIU88_09940.
(2) Isochorismate <=> 2-Succinyl-5-enolpyruvyl-6-hydroxy-3-cyclohexene-1-carboxylate. Isochorismate + 2-Oxoglutarate <=> 2-Succinyl-5-enolpyruvyl-6-hydroxy-3-cyclohexene-1-carboxylate + CO2 (R08165, EC 2.2.1.9). Catalysed by 2-succinyl-5-enolpyruvyl-6-hydroxy-3-cyclohexene-1-carboxylate synthase: BIU88_09945.
(3) 2-Succinyl-5-enolpyruvyl-6-hydroxy-3-cyclohexene-1-carboxylate <=> (1R,6R)-6-Hydroxy-2-succinylcyclohexa-2,4-diene-1-carboxylate. 2-Succinyl-5-enolpyruvyl-6-hydroxy-3-cyclohexene-1-carboxylate <=> (1R,6R)-6-Hydroxy-2-succinylcyclohexa-2,4-diene-1-carboxylate + Pyruvate (R08166, EC 4.2.99.20). Catalysed by 2-succinyl-6-hydroxy-2,4-cyclohexadiene-1-carboxylate synthase: BIU88_10000.
(4) (1R,6R)-6-Hydroxy-2-succinylcyclohexa-2,4-diene-1-carboxylate <=> 2-Succinylbenzoate. 2-Succinylbenzoate + H2O <=> (1R,6R)-6-Hydroxy-2-succinylcyclohexa-2,4-diene-1-carboxylate (R04031, EC 4.2.1.113). Catalysed by o-succinylbenzoate synthase: BIU88_10025.
(5) 2-Succinylbenzoate <=> 2-Succinylbenzoyl-CoA. ATP + 2-Succinylbenzoate + CoA <=> AMP + Diphosphate + 2-Succinylbenzoyl-CoA (R04030, EC 6.2.1.26). Catalysed by o-succinylbenzoate---CoA ligase: BIU88_10030.
(6) 2-Succinylbenzoyl-CoA <=> 1,4-Dihydroxy-2-naphthoyl-CoA. 2-Succinylbenzoyl-CoA <=> 1,4-Dihydroxy-2-naphthoyl-CoA + H2O (R07263, EC 4.1.3.36). Catalysed by naphthoate synthase: BIU88_10020.
(7) 1,4-Dihydroxy-2-naphthoyl-CoA <=> 1,4-Dihydroxy-2-naphthoate. 1,4-Dihydroxy-2-naphthoyl-CoA + H2O <=> 1,4-Dihydroxy-2-naphthoate + CoA (R07262, EC 3.1.2.28). Catalysed by 1,4-dihydroxy-2-naphthoyl-CoA hydrolase: BIU88_04220.
(8) 1,4-Dihydroxy-2-naphthoate + all-trans-Polyprenyl diphosphate <=> Demethylmenaquinol. all-trans-Polyprenyl diphosphate + 1,4-Dihydroxy-2-naphthoate <=> Demethylmenaquinol + Diphosphate + CO2 (R10757, EC 2.5.1.74). Catalysed by 1,4-dihydroxy-2-naphthoate polyprenyltransferase: BIU88_02990.
(9) Demethylmenaquinol <=> Menaquinol. Demethylmenaquinol + S-Adenosyl-L-methionine <=> Menaquinol + S-Adenosyl-L-homocysteine (R09736, EC 2.1.1.163). Catalysed by demethylmenaquinone methyltransferase / 2-methoxy-6-polyprenyl-1,4-benzoquinol methylase: BIU88_09085.

## C5 isoprenoid biosynthesis, non-mevalonate pathway (module M00096, complete in this genome)
(1) D-Glyceraldehyde 3-phosphate + Pyruvate <=> 1-Deoxy-D-xylulose 5-phosphate. Pyruvate + D-Glyceraldehyde 3-phosphate <=> 1-Deoxy-D-xylulose 5-phosphate + CO2 (R05636, EC 2.2.1.7). Catalysed by 1-deoxy-D-xylulose-5-phosphate synthase: BIU88_01635.
(2) 1-Deoxy-D-xylulose 5-phosphate <=> 2-C-Methyl-D-erythritol 4-phosphate. 2-C-Methyl-D-erythritol 4-phosphate + NADP+ <=> 1-Deoxy-D-xylulose 5-phosphate + NADPH + H+ (R05688, EC 1.1.1.267). Catalysed by 1-deoxy-D-xylulose-5-phosphate reductoisomerase: BIU88_00200.
(3) 2-C-Methyl-D-erythritol 4-phosphate <=> 4-(Cytidine 5'-diphospho)-2-C-methyl-D-erythritol. 2-C-Methyl-D-erythritol 4-phosphate + CTP <=> 4-(Cytidine 5'-diphospho)-2-C-methyl-D-erythritol + Diphosphate (R05633, EC 2.7.7.60). Catalysed by 2-C-methyl-D-erythritol 4-phosphate cytidylyltransferase: BIU88_04235.
(4) 4-(Cytidine 5'-diphospho)-2-C-methyl-D-erythritol <=> 2-Phospho-4-(cytidine 5'-diphospho)-2-C-methyl-D-erythritol. 4-(Cytidine 5'-diphospho)-2-C-methyl-D-erythritol + ATP <=> 2-Phospho-4-(cytidine 5'-diphospho)-2-C-methyl-D-erythritol + ADP (R05634, EC 2.7.1.148). Catalysed by 4-diphosphocytidyl-2-C-methyl-D-erythritol kinase: BIU88_03210.
(5) 2-Phospho-4-(cytidine 5'-diphospho)-2-C-methyl-D-erythritol <=> 2-C-Methyl-D-erythritol 2,4-cyclodiphosphate. 2-Phospho-4-(cytidine 5'-diphospho)-2-C-methyl-D-erythritol <=> 2-C-Methyl-D-erythritol 2,4-cyclodiphosphate + CMP (R05637, EC 4.6.1.12). Catalysed by 2-C-methyl-D-erythritol 2,4-cyclodiphosphate synthase: BIU88_02685.
(6) 2-C-Methyl-D-erythritol 2,4-cyclodiphosphate <=> 1-Hydroxy-2-methyl-2-butenyl 4-diphosphate. 2-C-Methyl-D-erythritol 2,4-cyclodiphosphate + 2 Reduced ferredoxin <=> 1-Hydroxy-2-methyl-2-butenyl 4-diphosphate + H2O + 2 Oxidized ferredoxin (R08689, EC 1.17.7.1). Catalysed by (E)-4-hydroxy-3-methylbut-2-enyl-diphosphate synthase: BIU88_00330. Alternatively: 1-Hydroxy-2-methyl-2-butenyl 4-diphosphate + H2O + Oxidized flavodoxin <=> 2-C-Methyl-D-erythritol 2,4-cyclodiphosphate + Reduced flavodoxin (R10859, EC 1.17.7.3). Catalysed by (E)-4-hydroxy-3-methylbut-2-enyl-diphosphate synthase: BIU88_00330.
(7) 1-Hydroxy-2-methyl-2-butenyl 4-diphosphate <=> Isopentenyl diphosphate. 1-Hydroxy-2-methyl-2-butenyl 4-diphosphate + 2 Reduced ferredoxin + 2 H+ <=> Isopentenyl diphosphate + 2 Oxidized ferredoxin + H2O (R05884, EC 1.17.7.4). Catalysed by 4-hydroxy-3-methylbut-2-en-1-yl diphosphate reductase: BIU88_01305.
(8) Isopentenyl diphosphate <=> Dimethylallyl diphosphate (R01123, EC 5.3.3.2). Catalysed by isopentenyl-diphosphate Delta-isomerase: BIU88_01145.

## Tryptophan biosynthesis, chorismate => tryptophan (module M00023, complete in this genome)
(1) Chorismate <=> Anthranilate. Chorismate + Ammonia <=> Anthranilate + Pyruvate + H2O (R00985, EC 4.1.3.27). Catalysed by anthranilate synthase component I: BIU88_03450; anthranilate synthase component II: BIU88_02870. Alternatively: Chorismate + L-Glutamine <=> Anthranilate + Pyruvate + L-Glutamate (R00986, EC 4.1.3.27). Catalysed by anthranilate synthase component I: BIU88_03450; anthranilate synthase component II: BIU88_02870.
(2) Anthranilate <=> N-(5-Phospho-D-ribosyl)anthranilate. N-(5-Phospho-D-ribosyl)anthranilate + Diphosphate <=> Anthranilate + 5-Phospho-alpha-D-ribose 1-diphosphate (R01073, EC 2.4.2.18). Catalysed by anthranilate phosphoribosyltransferase: BIU88_02645, BIU88_06750.
(3) N-(5-Phospho-D-ribosyl)anthranilate <=> 1-(2-Carboxyphenylamino)-1-deoxy-D-ribulose 5-phosphate (R03509, EC 5.3.1.24). Catalysed by phosphoribosylanthranilate isomerase: BIU88_07545.
(4) 1-(2-Carboxyphenylamino)-1-deoxy-D-ribulose 5-phosphate <=> Indoleglycerol phosphate. 1-(2-Carboxyphenylamino)-1-deoxy-D-ribulose 5-phosphate <=> Indoleglycerol phosphate + CO2 + H2O (R03508, EC 4.1.1.48). Catalysed by indole-3-glycerol phosphate synthase: BIU88_02335.
(5) Indoleglycerol phosphate <=> L-Tryptophan. L-Serine + Indoleglycerol phosphate <=> L-Tryptophan + D-Glyceraldehyde 3-phosphate + H2O (R02722, EC 4.2.1.20). Catalysed by tryptophan synthase alpha chain: BIU88_08435; tryptophan synthase beta chain: BIU88_08365; tryptophan synthase beta chain: BIU88_00765.

## Threonine biosynthesis, aspartate => homoserine => threonine (module M00018, complete in this genome)
(1) L-Aspartate <=> 4-Phospho-L-aspartate. ATP + L-Aspartate <=> ADP + 4-Phospho-L-aspartate (R00480, EC 2.7.2.4). Catalysed by aspartate kinase: BIU88_11570; bifunctional aspartokinase / homoserine dehydrogenase 1: BIU88_10885.
(2) 4-Phospho-L-aspartate <=> L-Aspartate 4-semialdehyde. L-Aspartate 4-semialdehyde + Orthophosphate + NADP+ <=> 4-Phospho-L-aspartate + NADPH + H+ (R02291, EC 1.2.1.11). Catalysed by aspartate-semialdehyde dehydrogenase: BIU88_10470.
(3) L-Aspartate 4-semialdehyde <=> L-Homoserine. L-Homoserine + NAD+ <=> L-Aspartate 4-semialdehyde + NADH + H+ (R01773, EC 1.1.1.3). Catalysed by bifunctional aspartokinase / homoserine dehydrogenase 1: BIU88_10885. Alternatively: L-Homoserine + NADP+ <=> L-Aspartate 4-semialdehyde + NADPH + H+ (R01775, EC 1.1.1.3). Catalysed by bifunctional aspartokinase / homoserine dehydrogenase 1: BIU88_10885.
(4) L-Homoserine <=> O-Phospho-L-homoserine. ATP + L-Homoserine <=> ADP + O-Phospho-L-homoserine (R01771, EC 2.7.1.39). Catalysed by homoserine kinase: BIU88_10900.
(5) O-Phospho-L-homoserine <=> L-Threonine. O-Phospho-L-homoserine + H2O <=> L-Threonine + Orthophosphate (R01466, EC 4.2.3.1). Catalysed by threonine synthase: BIU88_10905.

## Leucine biosynthesis, 2-oxoisovalerate => 2-oxoisocaproate (module M00432, complete in this genome)
(1) 3-Methyl-2-oxobutanoic acid + Acetyl-CoA <=> alpha-Isopropylmalate. alpha-Isopropylmalate + CoA <=> Acetyl-CoA + 3-Methyl-2-oxobutanoic acid + H2O (R01213, EC 2.3.3.13). Catalysed by 2-isopropylmalate synthase: BIU88_07940, BIU88_11745.
(2) alpha-Isopropylmalate <=> (2R,3S)-3-Isopropylmalate. alpha-Isopropylmalate <=> 2-Isopropylmaleate + H2O (R03968, EC 4.2.1.33). Catalysed by 3-isopropylmalate/(R)-2-methylmalate dehydratase large subunit: BIU88_07930; 3-isopropylmalate/(R)-2-methylmalate dehydratase small subunit: BIU88_07935. Then: (2R,3S)-3-Isopropylmalate <=> 2-Isopropylmaleate + H2O (R04001, EC 4.2.1.33). Catalysed by 3-isopropylmalate/(R)-2-methylmalate dehydratase large subunit: BIU88_07930; 3-isopropylmalate/(R)-2-methylmalate dehydratase small subunit: BIU88_07935.
(3) (2R,3S)-3-Isopropylmalate => 4-Methyl-2-oxopentanoate. (2R,3S)-3-Isopropylmalate + NAD+ <=> (2S)-2-Isopropyl-3-oxosuccinate + NADH + H+ (R04426, EC 1.1.1.85). Catalysed by 3-isopropylmalate dehydrogenase: BIU88_07925. Then: 4-Methyl-2-oxopentanoate + CO2 <=> (2S)-2-Isopropyl-3-oxosuccinate (R01652). Non-enzymatic.

## dTDP-L-Rha biosynthesis, Glc-1P => dTDP-L-Rha (module M00793, complete in this genome)
(1) D-Glucose 1-phosphate <=> dTDP-glucose. dTTP + D-Glucose 1-phosphate <=> Diphosphate + dTDP-glucose (R02328, EC 2.7.7.24). Catalysed by glucose-1-phosphate thymidylyltransferase: BIU88_01430, BIU88_07490.
(2) dTDP-glucose <=> dTDP-4-oxo-6-deoxy-D-glucose. dTDP-glucose <=> dTDP-4-oxo-6-deoxy-D-glucose + H2O (R06513, EC 4.2.1.46). Catalysed by dTDP-glucose 4,6-dehydratase: BIU88_01445.
(3) dTDP-4-oxo-6-deoxy-D-glucose <=> dTDP-4-dehydro-beta-L-rhamnose (R06514, EC 5.1.3.13). Catalysed by dTDP-4-dehydrorhamnose 3,5-epimerase: BIU88_01435.
(4) dTDP-4-dehydro-beta-L-rhamnose <=> dTDP-L-rhamnose. dTDP-L-rhamnose + NADP+ <=> dTDP-4-dehydro-beta-L-rhamnose + NADPH + H+ (R02777, EC 1.1.1.133). Catalysed by dTDP-4-dehydrorhamnose reductase: BIU88_01440.

## C10-C20 isoprenoid biosynthesis, bacteria (module M00364, complete in this genome)
(1) Dimethylallyl diphosphate + Isopentenyl diphosphate <=> Geranyl diphosphate. Dimethylallyl diphosphate + Isopentenyl diphosphate <=> Diphosphate + Geranyl diphosphate (R01658, EC 2.5.1.1). Catalysed by geranylgeranyl diphosphate synthase, type II: BIU88_01140.
(2) Geranyl diphosphate + Isopentenyl diphosphate <=> trans,trans-Farnesyl diphosphate. Geranyl diphosphate + Isopentenyl diphosphate <=> Diphosphate + trans,trans-Farnesyl diphosphate (R02003, EC 2.5.1.10). Catalysed by geranylgeranyl diphosphate synthase, type II: BIU88_01140.
(3) trans,trans-Farnesyl diphosphate + Isopentenyl diphosphate <=> Geranylgeranyl diphosphate. trans,trans-Farnesyl diphosphate + Isopentenyl diphosphate <=> Diphosphate + Geranylgeranyl diphosphate (R02061, EC 2.5.1.29). Catalysed by geranylgeranyl diphosphate synthase, type II: BIU88_01140.

## Cysteine biosynthesis, serine => cysteine (module M00021, complete in this genome)
(1) L-Serine <=> O-Acetyl-L-serine. L-Serine + Acetyl-CoA <=> O-Acetyl-L-serine + CoA (R00586, EC 2.3.1.30). Catalysed by serine O-acetyltransferase: BIU88_03525, BIU88_08570, BIU88_08605.
(2) O-Acetyl-L-serine + Hydrogen sulfide <=> L-Cysteine. O-Acetyl-L-serine + Hydrogen sulfide <=> L-Cysteine + Acetate (R00897, EC 2.5.1.47). Catalysed by cysteine synthase: BIU88_07645.

## Histidine biosynthesis, PRPP => histidine (module M00026, partly present)
(1) 5-Phospho-alpha-D-ribose 1-diphosphate <=> 1-(5-Phospho-D-ribosyl)-ATP. 1-(5-Phospho-D-ribosyl)-ATP + Diphosphate <=> ATP + 5-Phospho-alpha-D-ribose 1-diphosphate (R01071, EC 2.4.2.17). Catalysed by ATP phosphoribosyltransferase: BIU88_10690.
(2) 1-(5-Phospho-D-ribosyl)-ATP <=> Phosphoribosyl-AMP. Reaction R04035. No gene is listed for this step.
(3) Phosphoribosyl-AMP <=> 5-(5-Phospho-D-ribosylaminoformimino)-1-(5-phosphoribosyl)-imidazole-4-carboxamide. Phosphoribosyl-AMP + H2O <=> 5-(5-Phospho-D-ribosylaminoformimino)-1-(5-phosphoribosyl)-imidazole-4-carboxamide (R04037, EC 3.5.4.19). Catalysed by phosphoribosyl-AMP cyclohydrolase: BIU88_09080.
(4) 5-(5-Phospho-D-ribosylaminoformimino)-1-(5-phosphoribosyl)-imidazole-4-carboxamide <=> N-(5'-Phospho-D-1'-ribulosylformimino)-5-amino-1-(5''-phospho-D-ribosyl)-4-imidazolecarboxamide (R04640, EC 5.3.1.16). Catalysed by phosphoribosylformimino-5-aminoimidazole carboxamide ribotide isomerase: BIU88_09015.
(5) N-(5'-Phospho-D-1'-ribulosylformimino)-5-amino-1-(5''-phospho-D-ribosyl)-4-imidazolecarboxamide <=> D-erythro-1-(Imidazol-4-yl)glycerol 3-phosphate. N-(5'-Phospho-D-1'-ribulosylformimino)-5-amino-1-(5''-phospho-D-ribosyl)-4-imidazolecarboxamide + L-Glutamine <=> D-erythro-1-(Imidazol-4-yl)glycerol 3-phosphate + 1-(5'-Phosphoribosyl)-5-amino-4-imidazolecarboxamide + L-Glutamate (R04558, EC 4.3.2.10). Catalysed by imidazole glycerol-phosphate synthase subunit HisF: BIU88_03005; imidazole glycerol-phosphate synthase subunit HisH: BIU88_09020.
(6) D-erythro-1-(Imidazol-4-yl)glycerol 3-phosphate <=> 3-(Imidazol-4-yl)-2-oxopropyl phosphate. D-erythro-1-(Imidazol-4-yl)glycerol 3-phosphate <=> 3-(Imidazol-4-yl)-2-oxopropyl phosphate + H2O (R03457, EC 4.2.1.19). Catalysed by imidazoleglycerol-phosphate dehydratase / histidinol-phosphatase: BIU88_07440.
(7) 3-(Imidazol-4-yl)-2-oxopropyl phosphate <=> L-Histidinol phosphate. L-Histidinol phosphate + 2-Oxoglutarate <=> 3-(Imidazol-4-yl)-2-oxopropyl phosphate + L-Glutamate (R03243, EC 2.6.1.9). Catalysed by histidinol-phosphate aminotransferase: BIU88_04730.
(8) L-Histidinol phosphate <=> L-Histidinol. L-Histidinol phosphate + H2O <=> L-Histidinol + Orthophosphate (R03013, EC 3.1.3.15). Catalysed by imidazoleglycerol-phosphate dehydratase / histidinol-phosphatase: BIU88_07440; histidinol-phosphatase: BIU88_03565.
(9) L-Histidinol <=> L-Histidinal. L-Histidinol + NAD+ <=> L-Histidinal + NADH + H+ (R03012, EC 1.1.1.23). Catalysed by histidinol dehydrogenase: BIU88_08490.
(10) L-Histidinal <=> L-Histidine. L-Histidinal + H2O + NAD+ <=> L-Histidine + NADH + H+ (R01163, EC 1.1.1.23). Catalysed by histidinol dehydrogenase: BIU88_08490.

## Heme biosynthesis, plants and bacteria, glutamate => heme (module M00121, partly present)
(1) L-Glutamate <=> L-Glutamyl-tRNA(Glu). tRNA(Glu) + L-Glutamate + ATP <=> L-Glutamyl-tRNA(Glu) + Diphosphate + AMP (R05578, EC 6.1.1.17). Catalysed by glutamyl-tRNA synthetase: BIU88_01380.
(2) L-Glutamyl-tRNA(Glu) <=> (S)-4-Amino-5-oxopentanoate. L-Glutamyl-tRNA(Glu) + NADPH + H+ <=> (S)-4-Amino-5-oxopentanoate + tRNA(Glu) + NADP+ (R04109, EC 1.2.1.70). Catalysed by glutamyl-tRNA reductase: BIU88_03585.
(3) (S)-4-Amino-5-oxopentanoate <=> 5-Aminolevulinate. 5-Aminolevulinate <=> (S)-4-Amino-5-oxopentanoate (R02272, EC 5.4.3.8). Catalysed by glutamate-1-semialdehyde 2,1-aminomutase: BIU88_11695.
(4) 5-Aminolevulinate <=> Porphobilinogen. 2 5-Aminolevulinate <=> Porphobilinogen + 2 H2O (R00036, EC 4.2.1.24). Catalysed by porphobilinogen synthase: BIU88_03560.
(5) Porphobilinogen <=> Hydroxymethylbilane. 4 Porphobilinogen + H2O <=> Hydroxymethylbilane + 4 Ammonia (R00084, EC 2.5.1.61). Catalysed by hydroxymethylbilane synthase: BIU88_03580.
(6) Hydroxymethylbilane <=> Uroporphyrinogen III. Hydroxymethylbilane <=> Uroporphyrinogen III + H2O (R03165, EC 4.2.1.75). Catalysed by uroporphyrinogen-III synthase: BIU88_03575; uroporphyrinogen III methyltransferase / synthase: BIU88_11230.
(7) Uroporphyrinogen III <=> Coproporphyrinogen III. Uroporphyrinogen III <=> Coproporphyrinogen III + 4 CO2 (R03197, EC 4.1.1.37). Catalysed by uroporphyrinogen decarboxylase: BIU88_10925.
(8) Coproporphyrinogen III <=> Protoporphyrinogen IX. Coproporphyrinogen III + 2 S-Adenosyl-L-methionine <=> Protoporphyrinogen IX + 2 CO2 + 2 L-Methionine + 2 5'-Deoxyadenosine (R06895, EC 1.3.98.3). Catalysed by oxygen-independent coproporphyrinogen III oxidase: BIU88_09825.
(9) Protoporphyrinogen IX => Protoporphyrin. Reaction R03222 or R09489 or R12605. No gene is listed for this step.
(10) Protoporphyrin <=> Heme. Protoporphyrin + Fe2+ <=> Heme + 2 H+ (R00310, EC 4.98.1.1). Catalysed by protoporphyrin/coproporphyrin ferrochelatase: BIU88_09070.

## Lycopene biosynthesis, geranylgeranyl-PP => lycopene (module M00097, partly present)
(1) Geranylgeranyl diphosphate <=> Prephytoene diphosphate. 2 Geranylgeranyl diphosphate <=> Diphosphate + Prephytoene diphosphate (R02065, EC 2.5.1.32). Catalysed by 15-cis-phytoene synthase: BIU88_03825.
(2) Prephytoene diphosphate <=> 15-cis-Phytoene. Prephytoene diphosphate <=> Diphosphate + 15-cis-Phytoene (R04218, EC 2.5.1.32). Catalysed by 15-cis-phytoene synthase: BIU88_03825.
(3) 15-cis-Phytoene <=> 15,9'-dicis-Phytofluene. 15-cis-Phytoene + Plastoquinone <=> 15,9'-dicis-Phytofluene + Plastoquinol (R09653, EC 1.3.5.5). Catalysed by 15-cis-phytoene desaturase: BIU88_07080.
(4) 15,9'-dicis-Phytofluene <=> 9,15,9'-tricis-zeta-Carotene. 15,9'-dicis-Phytofluene + Plastoquinone <=> 9,15,9'-tricis-zeta-Carotene + Plastoquinol (R09654, EC 1.3.5.5). Catalysed by 15-cis-phytoene desaturase: BIU88_07080.
(5) 9,15,9'-tricis-zeta-Carotene <=> 9,9'-dicis-zeta-Carotene. Reaction R09655. No gene is listed for this step.
(6) 9,9'-dicis-zeta-Carotene <=> 7,9,9'-tricis-Neurosporene. 9,9'-dicis-zeta-Carotene + Quinone <=> 7,9,9'-tricis-Neurosporene + Hydroquinone (R09656, EC 1.3.5.6). Catalysed by zeta-carotene desaturase: BIU88_03670.
(7) 7,9,9'-tricis-Neurosporene <=> 7,9,7',9'-tetracis-Lycopene. 7,9,9'-tricis-Neurosporene + Quinone <=> 7,9,7',9'-tetracis-Lycopene + Hydroquinone (R09658, EC 1.3.5.6). Catalysed by zeta-carotene desaturase: BIU88_03670.
(8) 7,9,7',9'-tetracis-Lycopene <=> Lycopene. Reaction R07512. No gene is listed for this step.
(9) From the product of step 2: 15-cis-Phytoene <=> all-trans-Phytofluene. Reaction R09692. No gene is listed for this step.
(10) all-trans-Phytofluene <=> all-trans-zeta-Carotene. all-trans-Phytofluene + Acceptor <=> all-trans-zeta-Carotene + Reduced acceptor (R04787, EC 1.3.5.5). Catalysed by 15-cis-phytoene desaturase: BIU88_07080.
(11) all-trans-zeta-Carotene <=> all-trans-Neurosporene. all-trans-zeta-Carotene + Reduced acceptor + Oxygen <=> all-trans-Neurosporene + 2 H2O + Acceptor (R04798, EC 1.3.5.6). Catalysed by zeta-carotene desaturase: BIU88_03670.
(12) all-trans-Neurosporene <=> Lycopene. all-trans-Neurosporene + Reduced acceptor + Oxygen <=> Lycopene + Acceptor + 2 H2O (R04800, EC 1.3.5.6). Catalysed by zeta-carotene desaturase: BIU88_03670.

## Riboflavin biosynthesis, plants and bacteria, GTP => riboflavin/FMN/FAD (module M00125, partly present)
(1) GTP <=> 2,5-Diamino-6-(5-phospho-D-ribosylamino)pyrimidin-4(3H)-one. GTP + 4 H2O <=> Formate + 2,5-Diamino-6-(5-phospho-D-ribosylamino)pyrimidin-4(3H)-one + 2 Orthophosphate (R00425, EC 3.5.4.25). Catalysed by 3,4-dihydroxy 2-butanone 4-phosphate synthase / GTP cyclohydrolase II: BIU88_02725.
(2) 2,5-Diamino-6-(5-phospho-D-ribosylamino)pyrimidin-4(3H)-one <=> 5-Amino-6-(5'-phosphoribosylamino)uracil. 2,5-Diamino-6-(5-phospho-D-ribosylamino)pyrimidin-4(3H)-one + H2O <=> 5-Amino-6-(5'-phosphoribosylamino)uracil + Ammonia (R03459, EC 3.5.4.26). Catalysed by diaminohydroxyphosphoribosylaminopyrimidine deaminase / 5-amino-6-(5-phosphoribosylamino)uracil reductase: BIU88_07390.
(3) 5-Amino-6-(5'-phosphoribosylamino)uracil <=> 5-Amino-6-(5'-phospho-D-ribitylamino)uracil. 5-Amino-6-(5'-phospho-D-ribitylamino)uracil + NADP+ <=> 5-Amino-6-(5'-phosphoribosylamino)uracil + NADPH + H+ (R03458, EC 1.1.1.193). Catalysed by diaminohydroxyphosphoribosylaminopyrimidine deaminase / 5-amino-6-(5-phosphoribosylamino)uracil reductase: BIU88_07390.
(4) 5-Amino-6-(5'-phospho-D-ribitylamino)uracil <=> 5-Amino-6-(1-D-ribitylamino)uracil. Reaction R07280. No gene is listed for this step.
(5) New starting compound: D-Ribulose 5-phosphate <=> L-3,4-Dihydroxybutan-2-one 4-phosphate. D-Ribulose 5-phosphate <=> L-3,4-Dihydroxybutan-2-one 4-phosphate + Formate (R07281, EC 4.1.99.12). Catalysed by 3,4-dihydroxy 2-butanone 4-phosphate synthase: BIU88_10850; 3,4-dihydroxy 2-butanone 4-phosphate synthase / GTP cyclohydrolase II: BIU88_02725.
(6) 5-Amino-6-(1-D-ribitylamino)uracil + L-3,4-Dihydroxybutan-2-one 4-phosphate <=> 6,7-Dimethyl-8-(D-ribityl)lumazine. 5-Amino-6-(1-D-ribitylamino)uracil + L-3,4-Dihydroxybutan-2-one 4-phosphate <=> 6,7-Dimethyl-8-(D-ribityl)lumazine + 2 H2O + Orthophosphate (R04457, EC 2.5.1.78). Catalysed by 6,7-dimethyl-8-ribityllumazine synthase: BIU88_10915.
(7) 6,7-Dimethyl-8-(D-ribityl)lumazine <=> Riboflavin. 2 6,7-Dimethyl-8-(D-ribityl)lumazine <=> Riboflavin + 5-Amino-6-(1-D-ribitylamino)uracil (R00066, EC 2.5.1.9). Catalysed by riboflavin synthase: BIU88_07355.
(8) Riboflavin <=> FMN. ATP + Riboflavin <=> ADP + FMN (R00549, EC 2.7.1.26). Catalysed by riboflavin kinase / FMN adenylyltransferase: BIU88_01080.
(9) FMN <=> FAD. ATP + FMN <=> Diphosphate + FAD (R00161, EC 2.7.7.2). Catalysed by riboflavin kinase / FMN adenylyltransferase: BIU88_01080.

## Lysine biosynthesis, DAP aminotransferase pathway, aspartate => lysine (module M00527, partly present)
(1) L-Aspartate <=> 4-Phospho-L-aspartate. Reaction R00480 (BIU88_11570, BIU88_10885), as in step 1 of module M00018.
(2) 4-Phospho-L-aspartate <=> L-Aspartate 4-semialdehyde. Reaction R02291 (BIU88_10470), as in step 2 of module M00018.
(3) L-Aspartate 4-semialdehyde <=> (2S,4S)-4-Hydroxy-2,3,4,5-tetrahydrodipicolinate. L-Aspartate 4-semialdehyde + Pyruvate <=> (2S,4S)-4-Hydroxy-2,3,4,5-tetrahydrodipicolinate + H2O (R10147, EC 4.3.3.7). Catalysed by 4-hydroxy-tetrahydrodipicolinate synthase: BIU88_02570.
(4) (2S,4S)-4-Hydroxy-2,3,4,5-tetrahydrodipicolinate <=> 2,3,4,5-Tetrahydrodipicolinate. 2,3,4,5-Tetrahydrodipicolinate + NAD+ + H2O <=> (2S,4S)-4-Hydroxy-2,3,4,5-tetrahydrodipicolinate + NADH + H+ (R04198, EC 1.17.1.8). Catalysed by 4-hydroxy-tetrahydrodipicolinate reductase: BIU88_10040. Alternatively: 2,3,4,5-Tetrahydrodipicolinate + NADP+ + H2O <=> (2S,4S)-4-Hydroxy-2,3,4,5-tetrahydrodipicolinate + NADPH + H+ (R04199, EC 1.17.1.8). Catalysed by 4-hydroxy-tetrahydrodipicolinate reductase: BIU88_10040.
(5) 2,3,4,5-Tetrahydrodipicolinate <=> LL-2,6-Diaminoheptanedioate. Reaction R07613. No gene is listed for this step.
(6) LL-2,6-Diaminoheptanedioate <=> meso-2,6-Diaminoheptanedioate (R02735, EC 5.1.1.7). Catalysed by diaminopimelate epimerase: BIU88_10830.
(7) meso-2,6-Diaminoheptanedioate <=> L-Lysine. meso-2,6-Diaminoheptanedioate <=> L-Lysine + CO2 (R00451, EC 4.1.1.20). Catalysed by diaminopimelate decarboxylase: BIU88_03935.

## Siroheme biosynthesis, glutamyl-tRNA => siroheme (module M00846, partly present)
(1) L-Glutamyl-tRNA(Glu) <=> (S)-4-Amino-5-oxopentanoate. Reaction R04109 (BIU88_03585), as in step 2 of module M00121.
(2) (S)-4-Amino-5-oxopentanoate <=> 5-Aminolevulinate. Reaction R02272 (BIU88_11695), as in step 3 of module M00121.
(3) 5-Aminolevulinate <=> Porphobilinogen. Reaction R00036 (BIU88_03560), as in step 4 of module M00121.
(4) Porphobilinogen <=> Hydroxymethylbilane. Reaction R00084 (BIU88_03580), as in step 5 of module M00121.
